Organism: Mus musculus
Category: Metabolic

Summary
A triglyceride (TG, triacylglycerol, TAG, or triacylglyceride) is an ester derived from glycerol and three fatty acids. Triglycerides are the main constituents of body fat in humans and other animals, as well as vegetable fat. They are also present in the blood to enable the bidirectional transference of adipose fat and blood glucose from the liver, and are a major component of human skin oils (Wikipedia). De novo biosynthesis of triglycerides is also known as the phosphatidic acid pathway, and it is mainly associated with the liver and adipose tissue. All membrane-localized enzymes are coloured dark green in the image. First, dihydroxyacetone phosphate (or glycerone phosphate) from glycolysis is used by the cytosolic enzyme glycerol-3-phosphate dehydrogenase [NAD(+)] to synthesize sn-glycerol 3-phosphate. Second, the mitochondrial outer membrane enzyme glycerol-3-phosphate acyltransferase esterifies an acyl-group to the sn-1 position of sn-glycerol 3-phosphate to form 1-acyl-sn-glycerol 3-phosphate (lysophosphatidic acid or LPA). The next three steps are localized to the endoplasmic reticulum membrane. The enzyme 1-acyl-sn-glycerol-3-phosphate acyltransferase converts LPA into phosphatidic acid (1,2-diacyl-sn-glycerol 3-phosphate) by esterifying an acyl-group to the sn-2 position of the glycerol backbone. Next, magnesium-dependent phosphatidate phosphatase catalyzes the conversion of phosphatidic acid into diacylglycerol. Last, the enzyme diacylglycerol O-acyltransferase synthesizes triacylglycerol from diacylglycerol and a fatty acyl-CoA.

Proteins
Diacylglycerol O-acyltransferase 1 (Dgat1, Q9Z2A7); Glycerol-3-phosphate acyltransferase 1, mitochondrial (Gpam, Q61586); Phosphatidate phosphatase LPIN1 (Lpin1, Q91ZP3); 1-acyl-sn-glycerol-3-phosphate acyltransferase beta (Agpat2, Q8K3K7); Glycerol-3-phosphate dehydrogenase [NAD(+)], cytoplasmic (Gpd1, P13707)

Metabolites
Coenzyme A; DG(18:0/18:2(9Z,12Z)/0:0); Dihydroxyacetone phosphate; Glycerol 3-phosphate; Hydrogen Ion; LPA(18:0/0:0); Linoleoyl-CoA; NAD; NADH; Osbondoyl-CoA; PA(18:0/18:2(9Z,12Z)); Phosphate; Stearoyl-CoA; TG(18:0/18:2(9Z,12Z)/22:5(4Z,7Z,10Z,13Z,16Z)); Water

Reactions and transport
1. NADH + Dihydroxyacetone phosphate + Hydrogen Ion => NAD + Glycerol 3-phosphate; catalysed by Glycerol-3-phosphate dehydrogenase [NAD(+)], cytoplasmic (Gpd1)
2. Stearoyl-CoA + Glycerol 3-phosphate => Coenzyme A + LPA(18:0/0:0); catalysed by Glycerol-3-phosphate acyltransferase 1, mitochondrial (Gpam)
3. Transport: LPA(18:0/0:0) [Mitochondrial Outer Membrane] => LPA(18:0/0:0) [Endoplasmic Reticulum Membrane]
4. Linoleoyl-CoA + LPA(18:0/0:0) => Coenzyme A + PA(18:0/18:2(9Z,12Z)); catalysed by 1-acyl-sn-glycerol-3-phosphate acyltransferase beta (Agpat2)
5. Water + PA(18:0/18:2(9Z,12Z)) => DG(18:0/18:2(9Z,12Z)/0:0) + Phosphate; catalysed by Phosphatidate phosphatase LPIN1 (Lpin1)
6. DG(18:0/18:2(9Z,12Z)/0:0) + Osbondoyl-CoA => Coenzyme A + TG(18:0/18:2(9Z,12Z)/22:5(4Z,7Z,10Z,13Z,16Z)); catalysed by Diacylglycerol O-acyltransferase 1 (Dgat1)

Linked pathways
Glycolysis via Dihydroxyacetone phosphate

Pathway: De Novo Triacylglycerol Biosynthesis TG(18:0/18:2(9Z,12Z)/22:5(4Z,7Z,10Z,13Z,16Z)) (SMP0065882, PW066892)